Transport in Pseudomonas aeruginosa
Subsystem of Pseudomonas_aeruginosa_X9820_SEED_model (liaochen1988/Source_code_for_Pseudomonas_Metabolomics_Paper), a genome-scale metabolic model of Pseudomonas aeruginosa. It holds 105 reactions and 134 genes.
The model file names no subsystems; reactions are grouped by the subsystem or pathway that their identifiers have in BiGG, VMH, KEGG or MetaCyc, so a group may be only a fragment of its pathway.

reaction | equation | compartment | EC | gene rule | PMID
Transport of dicarboxylates extracellular | H+ [extracellular_0] + Fumarate [extracellular_0] <-> H+ [cytosol_0] + Fumarate [cytosol_0] | several | 2.A.56.-.- | (fig|287.6627.peg.4428 or fig|287.6627.peg.5587) or fig|287.6627.peg.130 | -
Urea transport via facilitate diffusion | Urea [extracellular_0] <-> Urea [cytosol_0] | several | - | fig|287.6627.peg.3776 or fig|287.6627.peg.1616 | -
hydrogenase (ubiquinone-8: 2 protons) | 2 H+ [cytosol_0] + H2 [cytosol_0] + Ubiquinone-8 [cytosol_0] -> 2 H+ [extracellular_0] + Ubiquinol-8 [cytosol_0] | several | 1.18.99.1 | unknown genes and fig|287.6627.peg.1046 and unknown genes | -
Transport of succinate extracellular | Succinate [extracellular_0] + H+ [extracellular_0] <-> Succinate [cytosol_0] + H+ [cytosol_0] | several | 2.A.56.-.- | (fig|287.6627.peg.4428 or fig|287.6627.peg.5587) or fig|287.6627.peg.130 | -
L-methionine R-oxide transport via ABC system | H2O [cytosol_0] + ATP [cytosol_0] + L-methionine R-oxide [extracellular_0] -> ADP [cytosol_0] + Phosphate [cytosol_0] + H+ [cytosol_0] + L-methionine R-oxide [cytosol_0] | several | - | unknown gene and (fig|287.6627.peg.1044 or fig|287.6627.peg.2778 or fig|287.6627.peg.5938) and (fig|287.6627.peg.5937 or fig|287.6627.peg.2776) | -
Lead (Pb+2) ABC transporter | H2O [cytosol_0] + ATP [cytosol_0] + Pb [cytosol_0] -> ADP [cytosol_0] + Phosphate [cytosol_0] + H+ [cytosol_0] + Pb [extracellular_0] | several | - | fig|287.6627.peg.1056 or fig|287.6627.peg.1297 | -
glycine transport in/out via proton symport | Glycine [extracellular_0] + H+ [extracellular_0] <-> Glycine [cytosol_0] + H+ [cytosol_0] | several | 2.A.3.1.- | fig|287.6627.peg.227 | -
phosphate ABC transporter permease protein | PPi [cytosol_0] + H+ [cytosol_0] -> PPi [extracellular_0] + H+ [extracellular_0] | several | - | fig|287.6627.peg.5629 or (fig|287.6627.peg.469 or fig|287.6627.peg.4658) | -
salicin transport via PEP:Pyr PTS | Phosphoenolpyruvate [cytosol_0] + Salicin [extracellular_0] <-> Pyruvate [cytosol_0] + Salicin-6P [cytosol_0] | several | - | unknown genes and (fig|287.6627.peg.1224 or fig|287.6627.peg.1429) | -
D-glucosamine transport via PEP:Pyr PTS | Phosphoenolpyruvate [cytosol_0] + GLUM [extracellular_0] <-> Pyruvate [cytosol_0] + D-Glucosamine phosphate [cytosol_0] | several | - | (fig|287.6627.peg.1224 or fig|287.6627.peg.1429) and unknown gene | -
D-fructose transport via PEP:Pyr PTS | Phosphoenolpyruvate [cytosol_0] + D-Fructose [extracellular_0] <-> Pyruvate [cytosol_0] + D-fructose-1-phosphate [cytosol_0] | several | - | unknown gene and (fig|287.6627.peg.1224 or fig|287.6627.peg.1429) and fig|287.6627.peg.1431 and fig|287.6627.peg.1429 and fig|287.6627.peg.1431 | -
mannitol transport via PEP:Pyr PTS | Phosphoenolpyruvate [cytosol_0] + D-Mannitol [extracellular_0] <-> Pyruvate [cytosol_0] + D-mannitol-1-phosphate [cytosol_0] | several | - | unknown genes and (fig|287.6627.peg.1429 or fig|287.6627.peg.1224) and unknown gene | -
maltose transport via PEP:Pyr PTS | Phosphoenolpyruvate [cytosol_0] + Maltose [extracellular_0] <-> Pyruvate [cytosol_0] + maltose-6-phosphate [cytosol_0] | several | - | (fig|287.6627.peg.1224 or fig|287.6627.peg.1429) and unknown genes | -
sucrose transport via PEP:Pyr PTS | Phosphoenolpyruvate [cytosol_0] + Sucrose [extracellular_0] <-> Pyruvate [cytosol_0] + 6-Phosphosucrose [cytosol_0] | several | - | unknown genes and (fig|287.6627.peg.1224 or fig|287.6627.peg.1429) and unknown gene | -
Galactitol transport via PEP:Pyr PTS | Phosphoenolpyruvate [cytosol_0] + Dulcose [extracellular_0] <-> Pyruvate [cytosol_0] + Galactitol 1-phosphate [cytosol_0] | several | - | unknown genes and (fig|287.6627.peg.1224 or fig|287.6627.peg.1429) and unknown genes | -
N-Acetyl-D-glucosamine transport via PEP:Pyr PTS | Phosphoenolpyruvate [cytosol_0] + N-Acetyl-D-glucosamine [extracellular_0] <-> Pyruvate [cytosol_0] + N-Acetyl-D-glucosamine 6-phosphate [cytosol_0] | several | - | fig|287.6627.peg.1223 and (fig|287.6627.peg.1429 or fig|287.6627.peg.1224) and unknown gene and fig|287.6627.peg.1223 | -
arbutin transport via PEP:Pyr PTS | Phosphoenolpyruvate [cytosol_0] + Ursin [extracellular_0] <-> Pyruvate [cytosol_0] + Arbutin-6P [cytosol_0] | several | - | unknown genes and (fig|287.6627.peg.1224 or fig|287.6627.peg.1429) and unknown genes | -
D-sorbitol transport via PEP:Pyr PTS | Phosphoenolpyruvate [cytosol_0] + Sorbitol [extracellular_0] <-> Pyruvate [cytosol_0] + Sorbitol 6-phosphate [cytosol_0] | several | - | unknown genes and (fig|287.6627.peg.1224 or fig|287.6627.peg.1429) and unknown gene | -
D-mannose transport via PEP:Pyr PTS | Phosphoenolpyruvate [cytosol_0] + D-Mannose [extracellular_0] <-> Pyruvate [cytosol_0] + D-mannose-6-phosphate [cytosol_0] | several | - | unknown genes and (fig|287.6627.peg.1224 or fig|287.6627.peg.1429) and unknown genes | -
D glucose transport via PEP Pyr PTS | D-Glucose [extracellular_0] + Phosphoenolpyruvate [cytosol_0] <-> Pyruvate [cytosol_0] + D-glucose-6-phosphate [cytosol_0] | several | - | unknown genes and (fig|287.6627.peg.1224 or fig|287.6627.peg.1429) and unknown genes | -
trehalose transport via PEP:Pyr PTS | Phosphoenolpyruvate [cytosol_0] + TRHL [extracellular_0] <-> Pyruvate [cytosol_0] + Trehalose 6-phosphate [cytosol_0] | several | - | unknown genes and (fig|287.6627.peg.1224 or fig|287.6627.peg.1429) | -
Cadmium translocating P type ATPase | H2O [cytosol_0] + ATP [cytosol_0] + Cd2+ [cytosol_0] -> ADP [cytosol_0] + Phosphate [cytosol_0] + H+ [cytosol_0] + Cd2+ [extracellular_0] | several | 3.6.3.3, 3.6.3.46, 3.A.3.-.- | fig|287.6627.peg.1297 or fig|287.6627.peg.1056 | -
Cob(1)alamin transport via ABC system | H2O [cytosol_0] + ATP [cytosol_0] + Cbl [extracellular_0] -> ADP [cytosol_0] + Phosphate [cytosol_0] + H+ [cytosol_0] + Cbl [cytosol_0] | several | 3.6.3.33 | (fig|287.6627.peg.452 or fig|287.6627.peg.4008) and unknown genes | -
H2Ot5 | H2O [cytosol_0] -> H2O [extracellular_0] | several | - | unknown gene | -
Naglutamate symport | L-Glutamate [extracellular_0] + Na+ [extracellular_0] <-> L-Glutamate [cytosol_0] + Na+ [cytosol_0] | several | - | fig|287.6627.peg.1820 | -
Glucose dehydrogenase (ubiquinone-8 as acceptor) | H2O [cytosol_0] + D-Glucose [cytosol_0] + Ubiquinone-8 [extracellular_0] -> H+ [cytosol_0] + GLCN [cytosol_0] + Ubiquinol-8 [extracellular_0] | several | - | fig|287.6627.peg.4200 or fig|287.6627.peg.2839 | -
glycerol-3-phosphate transport in via proton symport | H+ [extracellular_0] + Glycerol-3-phosphate [extracellular_0] <-> H+ [cytosol_0] + Glycerol-3-phosphate [cytosol_0] | several | - | fig|287.6627.peg.3697 or fig|287.6627.peg.5658 | -
NAD(P) transhydrogenase | NADH [cytosol_0] + NADP [cytosol_0] + 2 H+ [extracellular_0] <-> NAD [cytosol_0] + NADPH [cytosol_0] + 2 H+ [cytosol_0] | several | 1.6.1.1 | (unknown gene and fig|287.6627.peg.208) or fig|287.6627.peg.2009 | -
transport of (r)-3-hydroxybutanoate [extraorganism-cytosol](passive) | (R)-3-Hydroxybutanoate [extracellular_0] <-> (R)-3-Hydroxybutanoate [cytosol_0] | several | - | fig|287.6627.peg.3235 | -
Ammonia transport via diffusion | NH3 [extracellular_0] <-> NH3 [cytosol_0] | several | - | fig|287.6627.peg.1959 or fig|287.6627.peg.5714 | -
arginine/ornithine antiporter | L-Arginine [extracellular_0] + Ornithine [cytosol_0] <-> L-Arginine [cytosol_0] + Ornithine [extracellular_0] | several | - | fig|287.6627.peg.5591 | -
ARGt2 | L-Arginine [extracellular_0] + H+ [extracellular_0] <-> L-Arginine [cytosol_0] + H+ [cytosol_0] | several | - | fig|287.6627.peg.5394 | -
hexanesulfonate transport via ABC system | H2O [cytosol_0] + ATP [cytosol_0] + hexanesulfonate [extracellular_0] -> ADP [cytosol_0] + Phosphate [cytosol_0] + H+ [cytosol_0] + hexanesulfonate [cytosol_0] | several | - | unknown gene and (fig|287.6627.peg.196 or fig|287.6627.peg.1525) and (fig|287.6627.peg.2508 or fig|287.6627.peg.2512 or fig|287.6627.peg.2511 or fig|287.6627.peg.197) | -
transport of malonate [extraorganism-cytosol](secondary symport) | Malonate [extracellular_0] + Na+ [extracellular_0] <-> Malonate [cytosol_0] + Na+ [cytosol_0] | several | - | fig|287.6627.peg.221 and fig|287.6627.peg.222 | -
NMN permease | Nicotinamide ribonucleotide [extracellular_0] <-> Nicotinamide ribonucleotide [cytosol_0] | several | - | fig|287.6627.peg.3285 | -
Proline specific permease | H+ [extracellular_0] + GABA [extracellular_0] <-> H+ [cytosol_0] + GABA [cytosol_0] | several | - | fig|287.6627.peg.140 | -
nonpolar amino acid transporting ATPase | H2O [cytosol_0] + ATP [cytosol_0] + L-Methionine [extracellular_0] -> ADP [cytosol_0] + Phosphate [cytosol_0] + L-Methionine [cytosol_0] + H+ [cytosol_0] | several | 3.6.3.22 | (fig|287.6627.peg.5938 or fig|287.6627.peg.1044 or fig|287.6627.peg.2778) and unknown gene and (fig|287.6627.peg.5937 or fig|287.6627.peg.2776) | -
cytochrome oxidase bo3 (ubiquinol-8: 2.5 protons) | 0.5 O2 [cytosol_0] + 2.5 H+ [cytosol_0] + Ubiquinol-8 [cytosol_0] -> H2O [cytosol_0] + 2.5 H+ [extracellular_0] + Ubiquinone-8 [cytosol_0] | several | - | fig|287.6627.peg.3960 or fig|287.6627.peg.3958 or fig|287.6627.peg.3957 or fig|287.6627.peg.3959 or (fig|287.6627.peg.1047 and fig|287.6627.peg.1046) or unknown genes and fig|287.6627.peg.3683) or unknown genes and fig|287.6627.peg.4801 and unknown genes | -
zinc transport via ABC system | H2O [cytosol_0] + ATP [cytosol_0] + Zn2+ [extracellular_0] -> ADP [cytosol_0] + Phosphate [cytosol_0] + Zn2+ [cytosol_0] + H+ [cytosol_0] | several | 3.A.1.15.-, 7.2.2.s | unknown genes and fig|287.6627.peg.5933 | -
Hexadecanoate transport via proton symport | H+ [extracellular_0] + Palmitate [extracellular_0] <-> H+ [cytosol_0] + Palmitate [cytosol_0] | several | - | fig|287.6627.peg.3494 or fig|287.6627.peg.4966 or fig|287.6627.peg.3991 | -
ATP phosphohydrolase polar amino acid importing | H2O [cytosol_0] + ATP [cytosol_0] + L-Histidine [extracellular_0] -> ADP [cytosol_0] + Phosphate [cytosol_0] + H+ [cytosol_0] + L-Histidine [cytosol_0] | several | 3.6.3.21 | fig|287.6627.peg.2083 or fig|287.6627.peg.2081 or fig|287.6627.peg.2082 | -
ethanesulfonate transport via ABC system | H2O [cytosol_0] + ATP [cytosol_0] + ethanesulfonate [extracellular_0] -> ADP [cytosol_0] + Phosphate [cytosol_0] + H+ [cytosol_0] + ethanesulfonate [cytosol_0] | several | - | (fig|287.6627.peg.1525 or fig|287.6627.peg.196) and unknown gene and (fig|287.6627.peg.197 or fig|287.6627.peg.2511 or fig|287.6627.peg.2512 or fig|287.6627.peg.2508) | -
ATP phosphohydrolase taurine importing | H2O [cytosol_0] + ATP [cytosol_0] + Taurine [extracellular_0] -> ADP [cytosol_0] + Phosphate [cytosol_0] + H+ [cytosol_0] + Taurine [cytosol_0] | several | 3.6.3.36, 3.A.1.17.- | unknown gene and (fig|287.6627.peg.1525 or fig|287.6627.peg.196) and (fig|287.6627.peg.2508 or fig|287.6627.peg.2512 or fig|287.6627.peg.2511 or fig|287.6627.peg.197) | -
D serine transport via proton symport | H+ [extracellular_0] + D-Serine [extracellular_0] <-> H+ [cytosol_0] + D-Serine [cytosol_0] | several | 2.A.3.1.- | fig|287.6627.peg.227 | -
spermidine transport via ABC system | H2O [cytosol_0] + ATP [cytosol_0] + Spermidine [extracellular_0] -> ADP [cytosol_0] + Phosphate [cytosol_0] + H+ [cytosol_0] + Spermidine [cytosol_0] | several | 3.6.3.31 | unknown genes and fig|287.6627.peg.313 and fig|287.6627.peg.312 and unknown gene and fig|287.6627.peg.314 | -
SERt2 | L-Serine [extracellular_0] + H+ [extracellular_0] <-> L-Serine [cytosol_0] + H+ [cytosol_0] | several | 2.A.42.-.- | fig|287.6627.peg.227 | -
D methionine transport via ABC system | H2O [cytosol_0] + ATP [cytosol_0] + D-Methionine [extracellular_0] -> ADP [cytosol_0] + Phosphate [cytosol_0] + H+ [cytosol_0] + D-Methionine [cytosol_0] | several | 7.4.2.j | (fig|287.6627.peg.5937 or fig|287.6627.peg.2776) and (fig|287.6627.peg.2778 or fig|287.6627.peg.1044 or fig|287.6627.peg.5938) and unknown gene | -
formate dehydrogenase (quinone-8: 2 protons) | Formate [cytosol_0] + 3 H+ [cytosol_0] + Ubiquinone-8 [cytosol_0] -> CO2 [cytosol_0] + 2 H+ [extracellular_0] + Ubiquinol-8 [cytosol_0] | several | 1.2.2.1 | fig|287.6627.peg.5217 and fig|287.6627.peg.5218 and unknown genes and fig|287.6627.peg.5219 and unknown gene | -
L-alanine transport in via proton symport | L-Alanine [extracellular_0] + H+ [extracellular_0] <-> L-Alanine [cytosol_0] + H+ [cytosol_0] | several | - | fig|287.6627.peg.2887 | -
putrescine transport via ABC system | H2O [cytosol_0] + ATP [cytosol_0] + Putrescine [extracellular_0] -> ADP [cytosol_0] + Phosphate [cytosol_0] + H+ [cytosol_0] + Putrescine [cytosol_0] | several | 3.6.3.31 | fig|287.6627.peg.314 and unknown genes and fig|287.6627.peg.312 and unknown gene and fig|287.6627.peg.313 and unknown gene | -
Xanthine ion-coupled transport | H+ [extracellular_0] + XAN [extracellular_0] <-> H+ [cytosol_0] + XAN [cytosol_0] | several | 2.A.40.-.- | fig|287.6627.peg.177 | -
NADH dehydrogenase (ubiquinone-8 & 3.5 protons) | NADH [cytosol_0] + 4.5 H+ [cytosol_0] + Ubiquinone-8 [cytosol_0] <-> NAD [cytosol_0] + 3.5 H+ [extracellular_0] + Ubiquinol-8 [cytosol_0] | several | 1.6.5.3 | fig|287.6627.peg.2395 and fig|287.6627.peg.2396 and fig|287.6627.peg.2406 and fig|287.6627.peg.2399 and fig|287.6627.peg.2405 and fig|287.6627.peg.2398 and (fig|287.6627.peg.2403 or fig|287.6627.peg.2402) and fig|287.6627.peg.2404 and fig|287.6627.peg.2405 and fig|287.6627.peg.2397 and fig|287.6627.peg.2394 and fig|287.6627.peg.2400 and fig|287.6627.peg.2401 and (fig|287.6627.peg.2407 or fig|287.6627.peg.3362) | -
allantoin transport in via proton symport | H+ [extracellular_0] + Allantoin [extracellular_0] <-> H+ [cytosol_0] + Allantoin [cytosol_0] | several | - | fig|287.6627.peg.463 or fig|287.6627.peg.3163 | -
D alanine transport via proton symport | H+ [extracellular_0] + D-Alanine [extracellular_0] <-> H+ [cytosol_0] + D-Alanine [cytosol_0] | several | 2.A.3.1.- | fig|287.6627.peg.227 or fig|287.6627.peg.2887 or (fig|287.6627.peg.227 and unknown gene) | -
cytosine transport in via proton symport | H+ [extracellular_0] + Cytosine [extracellular_0] <-> H+ [cytosol_0] + Cytosine [cytosol_0] | several | - | (unknown gene and fig|287.6627.peg.456) or (fig|287.6627.peg.3163 or fig|287.6627.peg.463) | -
K importing ATPase | H2O [cytosol_0] + ATP [cytosol_0] + K+ [extracellular_0] -> ADP [cytosol_0] + Phosphate [cytosol_0] + H+ [cytosol_0] + K+ [cytosol_0] | several | 3.6.3.10, 3.6.3.12, 7.2.2.d | fig|287.6627.peg.3629 or fig|287.6627.peg.3630 or fig|287.6627.peg.3628 | -
Thiamine transporter | H+ [extracellular_0] + Thiamin [extracellular_0] <-> H+ [cytosol_0] + Thiamin [cytosol_0] | several | - | fig|287.6627.peg.3163 or fig|287.6627.peg.463 | -
L-lactate reversible transport via proton symport | H+ [extracellular_0] + L-Lactate [extracellular_0] <-> H+ [cytosol_0] + L-Lactate [cytosol_0] | several | - | fig|287.6627.peg.5176 | -
Isethionate transport via ABC system | H2O [cytosol_0] + ATP [cytosol_0] + Isethionate [extracellular_0] -> ADP [cytosol_0] + Phosphate [cytosol_0] + H+ [cytosol_0] + Isethionate [cytosol_0] | several | - | (fig|287.6627.peg.1525 or fig|287.6627.peg.196) and unknown gene and (fig|287.6627.peg.2511 or fig|287.6627.peg.197 or fig|287.6627.peg.2508 or fig|287.6627.peg.2512) | -
butanesulfonate transport via ABC system | H2O [cytosol_0] + ATP [cytosol_0] + butanesulfonate [extracellular_0] -> ADP [cytosol_0] + Phosphate [cytosol_0] + H+ [cytosol_0] + butanesulfonate [cytosol_0] | several | - | (fig|287.6627.peg.1525 or fig|287.6627.peg.196) and unknown gene and (fig|287.6627.peg.2508 or fig|287.6627.peg.2512 or fig|287.6627.peg.2511 or fig|287.6627.peg.197) | -
Inorganic phosphate transporter | Phosphate [cytosol_0] + H+ [cytosol_0] -> Phosphate [extracellular_0] + H+ [extracellular_0] | several | 2.A.20.-.- | fig|287.6627.peg.5629 or (fig|287.6627.peg.469 or fig|287.6627.peg.4658) | -
L-tryptophan transport in via proton symport | L-Tryptophan [extracellular_0] + H+ [extracellular_0] <-> L-Tryptophan [cytosol_0] + H+ [cytosol_0] | several | 2.A.3.1.- | fig|287.6627.peg.5863 or (fig|287.6627.peg.2000 or fig|287.6627.peg.4447) | -
sulfate transporting ATPase | H2O [cytosol_0] + ATP [cytosol_0] + Sulfate [extracellular_0] -> ADP [cytosol_0] + Phosphate [cytosol_0] + Sulfate [cytosol_0] + H+ [cytosol_0] | several | 3.6.3.25 | fig|287.6627.peg.290 and fig|287.6627.peg.292 and fig|287.6627.peg.289 and fig|287.6627.peg.291 | -
sulfate transport in via proton symport | Sulfate [extracellular_0] + H+ [extracellular_0] <-> Sulfate [cytosol_0] + H+ [cytosol_0] | several | 2.A.53.-.- | fig|287.6627.peg.2546 or fig|287.6627.peg.29 | -
ATP phosphohydrolase ferric ion transporting | H2O [cytosol_0] + ATP [cytosol_0] + fe3 [extracellular_0] -> ADP [cytosol_0] + Phosphate [cytosol_0] + H+ [cytosol_0] + fe3 [cytosol_0] | several | 3.6.3.30, 7.2.2.e | unknown gene | -
Proton sodium antiport | H+ [cytosol_0] + Na+ [extracellular_0] <-> H+ [extracellular_0] + Na+ [cytosol_0] | several | - | fig|287.6627.peg.1246 or fig|287.6627.peg.1327 or (unknown gene and fig|287.6627.peg.1327) | -
Nitrate reductase (Menaquinol-8) | 2 H+ [cytosol_0] + Nitrate [cytosol_0] + Menaquinol 8 [cytosol_0] <-> H2O [cytosol_0] + 2 H+ [extracellular_0] + Nitrite [cytosol_0] + Menaquinone 8 [cytosol_0] | several | - | fig|287.6627.peg.3476 or (fig|287.6627.peg.1104 and fig|287.6627.peg.1106 and fig|287.6627.peg.1105 and fig|287.6627.peg.1107) | -
Tetradecanoate transport via proton symport | H+ [extracellular_0] + Myristic acid [extracellular_0] <-> H+ [cytosol_0] + Myristic acid [cytosol_0] | several | - | fig|287.6627.peg.3494 or fig|287.6627.peg.3991 or fig|287.6627.peg.4966 | -
manganese transport in via proton symport | Mn2+ [extracellular_0] + H+ [extracellular_0] -> Mn2+ [cytosol_0] + H+ [cytosol_0] | several | 2.A.55.-.- | fig|287.6627.peg.4703 or fig|287.6627.peg.4513 | -
cobalt transport in/out via permease (no H+) | Co2+ [cytosol_0] <-> Co2+ [extracellular_0] | several | - | fig|287.6627.peg.3484 or fig|287.6627.peg.5693 or fig|287.6627.peg.3372 | -
Nitrate reductase (Ubiquinol-8) | 2 H+ [cytosol_0] + Nitrate [cytosol_0] + Ubiquinol-8 [cytosol_0] -> H2O [cytosol_0] + 2 H+ [extracellular_0] + Nitrite [cytosol_0] + Ubiquinone-8 [cytosol_0] | several | 1.7.99.4 | (fig|287.6627.peg.1104 and fig|287.6627.peg.1106 and fig|287.6627.peg.1105 and fig|287.6627.peg.1107) or (unknown gene and fig|287.6627.peg.4122 and unknown gene and fig|287.6627.peg.4121) | -
L-methionine S-oxide transport via ABC system | H2O [cytosol_0] + ATP [cytosol_0] + L-Methionine S-oxide [extracellular_0] -> ADP [cytosol_0] + Phosphate [cytosol_0] + H+ [cytosol_0] + L-Methionine S-oxide [cytosol_0] | several | - | unknown gene and (fig|287.6627.peg.2778 or fig|287.6627.peg.1044 or fig|287.6627.peg.5938) and (fig|287.6627.peg.5937 or fig|287.6627.peg.2776) | -
Mercury (Hg+2) ABC transporter | H2O [cytosol_0] + ATP [cytosol_0] + Hg2+ [cytosol_0] -> ADP [cytosol_0] + Phosphate [cytosol_0] + H+ [cytosol_0] + Hg2+ [extracellular_0] | several | - | fig|287.6627.peg.1056 or fig|287.6627.peg.1297 | -
ethanolamine transport in/out via proton symport | H+ [extracellular_0] + Aminoethanol [extracellular_0] <-> H+ [cytosol_0] + Aminoethanol [cytosol_0] | several | 2.A.3.5.- | fig|287.6627.peg.949 | -
cysteate transport via ABC system | H2O [cytosol_0] + ATP [cytosol_0] + L-Cysteate [extracellular_0] -> ADP [cytosol_0] + Phosphate [cytosol_0] + H+ [cytosol_0] + L-Cysteate [cytosol_0] | several | - | (fig|287.6627.peg.196 or fig|287.6627.peg.1525) and unknown gene and (fig|287.6627.peg.2508 or fig|287.6627.peg.2512 or fig|287.6627.peg.2511 or fig|287.6627.peg.197) | -
phosphate transport inout via three Na symporter | Phosphate [extracellular_0] + 3 Na+ [extracellular_0] <-> Phosphate [cytosol_0] + 3 Na+ [cytosol_0] | several | 2.A.58.-.- | fig|287.6627.peg.5230 or fig|287.6627.peg.5906 | -
MOPS transport via ABC system | H2O [cytosol_0] + ATP [cytosol_0] + MOPS [extracellular_0] -> ADP [cytosol_0] + Phosphate [cytosol_0] + H+ [cytosol_0] + MOPS [cytosol_0] | several | - | (fig|287.6627.peg.2511 or fig|287.6627.peg.197 or fig|287.6627.peg.2508 or fig|287.6627.peg.2512) and unknown gene and (fig|287.6627.peg.1525 or fig|287.6627.peg.196) | -
cytochrome oxidase bd (menaquinol-8: 2 protons) | 0.5 O2 [cytosol_0] + 2 H+ [cytosol_0] + Menaquinol 8 [cytosol_0] -> H2O [cytosol_0] + 2 H+ [extracellular_0] + Menaquinone 8 [cytosol_0] | several | - | fig|287.6627.peg.3960 or fig|287.6627.peg.1046 or fig|287.6627.peg.4801 or fig|287.6627.peg.3958 or fig|287.6627.peg.1047 or fig|287.6627.peg.3683 or fig|287.6627.peg.3957 or fig|287.6627.peg.3959 | -
Hypoxanthine ion-coupled transport | H+ [extracellular_0] + HYXN [extracellular_0] <-> H+ [cytosol_0] + HYXN [cytosol_0] | several | - | fig|287.6627.peg.3750 or fig|287.6627.peg.5122 | -
sulfoacetate transport via ABC system | H2O [cytosol_0] + ATP [cytosol_0] + Sulfoacetate [extracellular_0] -> ADP [cytosol_0] + Phosphate [cytosol_0] + H+ [cytosol_0] + Sulfoacetate [cytosol_0] | several | - | (fig|287.6627.peg.197 or fig|287.6627.peg.2511 or fig|287.6627.peg.2512 or fig|287.6627.peg.2508) and (fig|287.6627.peg.196 or fig|287.6627.peg.1525) and unknown gene | -
cytochrome-c oxidase (H+/e- = 2) | 0.5 O2 [cytosol_0] + 6 H+ [cytosol_0] + 2 Cytochrome c2+ [cytosol_0] <-> H2O [cytosol_0] + 4 H+ [extracellular_0] + 2 Cytochrome c3+ [cytosol_0] | several | 1.9.3.1 | fig|287.6627.peg.116 and fig|287.6627.peg.119 and unknown gene and fig|287.6627.peg.117 | -
thiosulfate transport via ABC system | H2O [cytosol_0] + ATP [cytosol_0] + H2S2O3 [extracellular_0] -> ADP [cytosol_0] + Phosphate [cytosol_0] + H+ [cytosol_0] + H2S2O3 [cytosol_0] | several | 3.6.3.25, 7.3.2.d | fig|287.6627.peg.292 or fig|287.6627.peg.289 | -
TYRt6 | H+ [extracellular_0] + L-Tyrosine [extracellular_0] <-> H+ [cytosol_0] + L-Tyrosine [cytosol_0] | several | 2.A.3.1.- | fig|287.6627.peg.2000 or fig|287.6627.peg.4447 | -
O2 transport via diffusion | O2 [extracellular_0] <-> O2 [cytosol_0] | several | - | unknown gene | -
choline transport via proton symport | H+ [extracellular_0] + Choline [extracellular_0] <-> H+ [cytosol_0] + Choline [cytosol_0] | several | - | fig|287.6627.peg.1042 or fig|287.6627.peg.5803 | -
methanesulfonate transport via ABC system | H2O [cytosol_0] + ATP [cytosol_0] + methanesulfonate [extracellular_0] -> ADP [cytosol_0] + Phosphate [cytosol_0] + H+ [cytosol_0] + methanesulfonate [cytosol_0] | several | - | unknown gene and (fig|287.6627.peg.1525 or fig|287.6627.peg.196) and (fig|287.6627.peg.2508 or fig|287.6627.peg.2512 or fig|287.6627.peg.2511 or fig|287.6627.peg.197) | -
Uracil permease | H+ [extracellular_0] + Uracil [extracellular_0] <-> H+ [cytosol_0] + Uracil [cytosol_0] | several | 2.A.40.-.- | (fig|287.6627.peg.463 or fig|287.6627.peg.3163) or fig|287.6627.peg.5032 | -
Octadecanoate transport via proton symport | H+ [extracellular_0] + ocdca [extracellular_0] <-> H+ [cytosol_0] + ocdca [cytosol_0] | several | - | fig|287.6627.peg.4966 or fig|287.6627.peg.3991 or fig|287.6627.peg.3494 | -
Potassium uptake | K+ [extracellular_0] <-> K+ [cytosol_0] | several | 1.A.1.-.- | fig|287.6627.peg.5539 or fig|287.6627.peg.3868 | -
PHEt6 | L-Phenylalanine [extracellular_0] + H+ [extracellular_0] <-> L-Phenylalanine [cytosol_0] + H+ [cytosol_0] | several | 2.A.3.1.- | (fig|287.6627.peg.2000 or fig|287.6627.peg.4447) and unknown gene | -
Maltose permease MAL31 | H+ [extracellular_0] + L-Malate [extracellular_0] <-> H+ [cytosol_0] + L-Malate [cytosol_0] | several | 2.A.56.-.- | fig|287.6627.peg.130 | -
CO2 transporter via diffusion | CO2 [extracellular_0] <-> CO2 [cytosol_0] | several | - | unknown gene | -
calcium transport in/out via proton antiporter | Ca2+ [extracellular_0] + H+ [cytosol_0] -> Ca2+ [cytosol_0] + H+ [extracellular_0] | several | 2.A.19.-.- | unknown gene | -
transport of 4-hydroxybenzyl alcohol [extraorganism-cytosol](passive) | 4-Hydroxy-benzylalcohol [cytosol_0] -> 4-Hydroxy-benzylalcohol [extracellular_0] | several | - | unknown gene | -
chlorideion transport out via diffusion | Cl- [extracellular_0] -> Cl- [cytosol_0] | several | - | unknown gene | -
NaProline L symporter | L-Proline [extracellular_0] + Na+ [extracellular_0] <-> L-Proline [cytosol_0] + Na+ [cytosol_0] | several | - | fig|287.6627.peg.4541 | -
EX_pro_L_e | L-Proline [cytosol_0] <-> L-Proline [extracellular_0] | several | - | fig|287.6627.peg.5798 | -
L-proline transport in via proton symport | H+ [extracellular_0] + L-Proline [extracellular_0] <-> H+ [cytosol_0] + L-Proline [cytosol_0] | several | - | fig|287.6627.peg.5798 | -
Lysine/Cadaverine antiporter | L-Lysine [extracellular_0] + H+ [extracellular_0] + Cadaverine [cytosol_0] <-> L-Lysine [cytosol_0] + H+ [cytosol_0] + Cadaverine [extracellular_0] | several | - | fig|287.6627.peg.3432 | -
L-lysine reversible transport via proton symport | L-Lysine [extracellular_0] + H+ [extracellular_0] <-> L-Lysine [cytosol_0] + H+ [cytosol_0] | several | - | fig|287.6627.peg.5011 | -
L lysine transport out via proton antiport reversible | L-Lysine [cytosol_0] + H+ [extracellular_0] <-> L-Lysine [extracellular_0] + H+ [cytosol_0] | several | - | fig|287.6627.peg.2091 or fig|287.6627.peg.2329 or fig|287.6627.peg.817 or fig|287.6627.peg.1322 | -
Copper transport via ABC system | H2O [cytosol_0] + ATP [cytosol_0] + Cu2+ [extracellular_0] -> ADP [cytosol_0] + Phosphate [cytosol_0] + Cu2+ [cytosol_0] + H+ [cytosol_0] | several | - | fig|287.6627.peg.1056 or fig|287.6627.peg.3719 or fig|287.6627.peg.1297 | -
Copper transporting ATPase | H2O [cytosol_0] + ATP [cytosol_0] + Cu2+ [cytosol_0] -> ADP [cytosol_0] + Phosphate [cytosol_0] + Cu2+ [extracellular_0] + H+ [cytosol_0] | several | 3.6.3.-, 3.6.3.4, 3.A.3.-.- | fig|287.6627.peg.1056 or fig|287.6627.peg.3719 or fig|287.6627.peg.1297 | -
Mg2 importing ATPase | H2O [cytosol_0] + ATP [cytosol_0] + Mg [extracellular_0] -> ADP [cytosol_0] + Phosphate [cytosol_0] + H+ [cytosol_0] + Mg [cytosol_0] | several | 3.6.3.2, 7.2.2.m | unknown gene | -
magnesium transport in/out via permease (no H+) | Mg [cytosol_0] <-> Mg [extracellular_0] | several | 1.A.35.-.- | fig|287.6627.peg.3372 or fig|287.6627.peg.3484 or fig|287.6627.peg.5693 | -

Genes: fig|287.6627.peg.4428, fig|287.6627.peg.5587, fig|287.6627.peg.130, fig|287.6627.peg.3776, fig|287.6627.peg.1616, fig|287.6627.peg.1046, fig|287.6627.peg.1044, fig|287.6627.peg.2778, fig|287.6627.peg.5938, fig|287.6627.peg.5937, fig|287.6627.peg.2776, fig|287.6627.peg.1056, fig|287.6627.peg.1297, fig|287.6627.peg.227, fig|287.6627.peg.5629, fig|287.6627.peg.469, fig|287.6627.peg.4658, fig|287.6627.peg.1224, fig|287.6627.peg.1429, fig|287.6627.peg.4541, fig|287.6627.peg.452, fig|287.6627.peg.4008, fig|287.6627.peg.3432, fig|287.6627.peg.1431, fig|287.6627.peg.1820, fig|287.6627.peg.4200, fig|287.6627.peg.2839, fig|287.6627.peg.3719, fig|287.6627.peg.3697, fig|287.6627.peg.5658, fig|287.6627.peg.208, fig|287.6627.peg.2009, fig|287.6627.peg.3235, fig|287.6627.peg.1959, fig|287.6627.peg.5714, fig|287.6627.peg.5591, fig|287.6627.peg.196, fig|287.6627.peg.1525, fig|287.6627.peg.2508, fig|287.6627.peg.2512, fig|287.6627.peg.2511, fig|287.6627.peg.197, fig|287.6627.peg.221, fig|287.6627.peg.222, fig|287.6627.peg.3285, fig|287.6627.peg.140, fig|287.6627.peg.3960, fig|287.6627.peg.3958, fig|287.6627.peg.3957, fig|287.6627.peg.3959, fig|287.6627.peg.1047, fig|287.6627.peg.3683, fig|287.6627.peg.4801, fig|287.6627.peg.5933, fig|287.6627.peg.3494, fig|287.6627.peg.4966, fig|287.6627.peg.3991, fig|287.6627.peg.2083, fig|287.6627.peg.2081, fig|287.6627.peg.2082, fig|287.6627.peg.313, fig|287.6627.peg.312, fig|287.6627.peg.314, fig|287.6627.peg.5394, fig|287.6627.peg.1223, fig|287.6627.peg.5217, fig|287.6627.peg.5218, fig|287.6627.peg.5219, fig|287.6627.peg.2887, fig|287.6627.peg.177, fig|287.6627.peg.2395, fig|287.6627.peg.2396, fig|287.6627.peg.2406, fig|287.6627.peg.2399, fig|287.6627.peg.2405, fig|287.6627.peg.2398, fig|287.6627.peg.2403, fig|287.6627.peg.2402, fig|287.6627.peg.2404, fig|287.6627.peg.2397, fig|287.6627.peg.2394, fig|287.6627.peg.2400, fig|287.6627.peg.2401, fig|287.6627.peg.2407, fig|287.6627.peg.3362, fig|287.6627.peg.463, fig|287.6627.peg.3163, fig|287.6627.peg.456, fig|287.6627.peg.3629, fig|287.6627.peg.3630, fig|287.6627.peg.3628, fig|287.6627.peg.5176, fig|287.6627.peg.5011, fig|287.6627.peg.5863, fig|287.6627.peg.2000, fig|287.6627.peg.4447, fig|287.6627.peg.290, fig|287.6627.peg.292, fig|287.6627.peg.289, fig|287.6627.peg.291, fig|287.6627.peg.5798, fig|287.6627.peg.1246, fig|287.6627.peg.1327, fig|287.6627.peg.3476, fig|287.6627.peg.1104, fig|287.6627.peg.1106, fig|287.6627.peg.1105, fig|287.6627.peg.1107, fig|287.6627.peg.4703, fig|287.6627.peg.4513, fig|287.6627.peg.3484, fig|287.6627.peg.5693, fig|287.6627.peg.3372, fig|287.6627.peg.4122, fig|287.6627.peg.4121, fig|287.6627.peg.949, fig|287.6627.peg.5230, fig|287.6627.peg.5906, fig|287.6627.peg.3750, fig|287.6627.peg.5122, fig|287.6627.peg.2546, fig|287.6627.peg.29, fig|287.6627.peg.116, fig|287.6627.peg.119, fig|287.6627.peg.117, fig|287.6627.peg.1042, fig|287.6627.peg.5803, fig|287.6627.peg.5032, fig|287.6627.peg.5539, fig|287.6627.peg.3868, fig|287.6627.peg.2091, fig|287.6627.peg.2329, fig|287.6627.peg.817, fig|287.6627.peg.1322